# Cardiolipin Biosynthesis CL(16:0/16:0/20:2(11Z,14Z)/22:5(7Z,10Z,13Z,16Z,19Z)) (SMP0663926)

Organism: Rattus norvegicus
Category: Metabolite Pathway / Metabolic
Propagated by homology from SMP0223412

## Summary
Cardiolipin (CL) is an important component of the inner mitochondrial membrane where it constitutes about 20% of the total lipid composition. It is essential for the optimal function of numerous enzymes that are involved in mitochondrial energy metabolism (Wikipedia). Cardiolipin biosynthesis occurs mainly in the mitochondria, but there also exists an alternative synthesis route for CDP-diacylglycerol that takes place in the endoplasmic reticulum. This second route may supplement this pathway. All membrane-localized enzymes are coloured dark green in the image. First, dihydroxyacetone phosphate (or glycerone phosphate) from glycolysis is used by the cytosolic enzyme glycerol-3-phosphate dehydrogenase [NAD(+)] to synthesize sn-glycerol 3-phosphate. Second, the mitochondrial outer membrane enzyme glycerol-3-phosphate acyltransferase esterifies an acyl-group to the sn-1 position of sn-glycerol 3-phosphate to form 1-acyl-sn-glycerol 3-phosphate (lysophosphatidic acid or LPA). Third, the enzyme 1-acyl-sn-glycerol-3-phosphate acyltransferase converts LPA into phosphatidic acid (PA or 1,2-diacyl-sn-glycerol 3-phosphate) by esterifying an acyl-group to the sn-2 position of the glycerol backbone. PA is then transferred to the inner mitochondrial membrane to continue cardiolipin synthesis. Fourth, magnesium-dependent phosphatidate cytidylyltransferase catalyzes the conversion of PA into CDP-diacylglycerol. Fifth, CDP-diacylglycerol--glycerol-3-phosphate 3-phosphatidyltransferase synthesizes phosphatidylglycerophosphate (PGP). Sixth, phosphatidylglycerophosphatase and protein-tyrosine phosphatase dephosphorylates PGP to form phosphatidylglycerol (PG). Last, cardiolipin synthase catalyzes the synthesis of cardiolipin by transferring a phosphatidyl group from a second CDP-diacylglycerol to PG. It requires a divalent metal cation cofactor.

## References
PMID 15057822, PMID 22673903, PMID 15489334, PMID 15632090